# Cardiolipin Biosynthesis CL(18:4(6Z,9Z,12Z,15Z)/18:0/16:0/22:5(7Z,10Z,13Z,16Z,19Z)) (SMP0660045)

Organism: Rattus norvegicus
Category: Metabolite Pathway / Metabolic
Propagated by homology from SMP02194

## Description
Cardiolipin (CL) is an important component of the inner mitochondrial membrane where it constitutes about 20% of the total lipid composition. It is essential for the optimal function of numerous enzymes that are involved in mitochondrial energy metabolism (Wikipedia). Cardiolipin biosynthesis occurs mainly in the mitochondria, but there also exists an alternative synthesis route for CDP-diacylglycerol that takes place in the endoplasmic reticulum. This second route may supplement this pathway. All membrane-localized enzymes are coloured dark green in the image. First, dihydroxyacetone phosphate (or glycerone phosphate) from glycolysis is used by the cytosolic enzyme glycerol-3-phosphate dehydrogenase [NAD(+)] to synthesize sn-glycerol 3-phosphate. Second, the mitochondrial outer membrane enzyme glycerol-3-phosphate acyltransferase esterifies an acyl-group to the sn-1 position of sn-glycerol 3-phosphate to form 1-acyl-sn-glycerol 3-phosphate (lysophosphatidic acid or LPA). Third, the enzyme 1-acyl-sn-glycerol-3-phosphate acyltransferase converts LPA into phosphatidic acid (PA or 1,2-diacyl-sn-glycerol 3-phosphate) by esterifying an acyl-group to the sn-2 position of the glycerol backbone. PA is then transferred to the inner mitochondrial membrane to continue cardiolipin synthesis. Fourth, magnesium-dependent phosphatidate cytidylyltransferase catalyzes the conversion of PA into CDP-diacylglycerol. Fifth, CDP-diacylglycerol--glycerol-3-phosphate 3-phosphatidyltransferase synthesizes phosphatidylglycerophosphate (PGP). Sixth, phosphatidylglycerophosphatase and protein-tyrosine phosphatase dephosphorylates PGP to form phosphatidylglycerol (PG). Last, cardiolipin synthase catalyzes the synthesis of cardiolipin by transferring a phosphatidyl group from a second CDP-diacylglycerol to PG. It requires a divalent metal cation cofactor.

## References
PMID 15057822, PMID 22673903, PMID 15489334, PMID 15632090